maranas_iVS941_09292015.sbml3 (dengxiao01/model_contorl): Nucleotide Salvage Pathway
Organism: Methanosarcina acetivorans C2A
37 reactions and 21 genes.
The model file names no subsystems; reactions are grouped by the subsystem or pathway that their identifiers have in BiGG, VMH, KEGG or MetaCyc, so a group may be only a fragment of its pathway.

1. mnxr101937c3, EC 2.7.4.6
   dTDP + ATP <=> dTTP + ADP  (cytoplasm)
   Genes: ndk [MA1524]

2. mnxr145141c3, EC 3.5.4.3
   H(+) + guanine + H2O => xanthine + NH4(+)  (cytoplasm)
   Genes: MA_RS17790 [MA3407]

3. mnxr189022c3, EC 2.4.2.22, 2.4.2.8
   5-phospho-alpha-D-ribose 1-diphosphate + xanthine => XMP + diphosphate  (cytoplasm)
   Genes: MA1687 or MA_RS23895 [MA4581]

4. mnxr155392c3, EC 3.5.4.1
   uracil + NH4(+) <=> H(+) + cytosine + H2O  (cytoplasm)
   Genes: MA_RS12135 [MA2341] or MA_RS13305 [MA2559]

5. mnxr146314c3, EC 1.17.4.1
   ADP + Thioredoxin => thioredoxin disulfide + dADP + H2O  (cytoplasm)
   Genes: MA_RS08635 [MA1665]

6. mnxr101940c3, EC 2.7.4.6
   dATP + ADP <=> ATP + dADP  (cytoplasm)
   Genes: ndk [MA1524]

7. mnxr146320c3, EC 1.17.4.1
   GDP + Thioredoxin => dGDP + thioredoxin disulfide + H2O  (cytoplasm)
   Genes: MA_RS08635 [MA1665]

8. mnxr146332c3, EC 1.17.4.1
   UDP + Thioredoxin => dUDP + thioredoxin disulfide + H2O  (cytoplasm)
   Genes: MA_RS08635 [MA1665]

9. mnxr101938c3, EC 2.7.4.6
   ATP + dUDP <=> ADP + dUTP  (cytoplasm)
   Genes: ndk [MA1524]

10. mnxr146338c3, EC 1.17.4.2
   ATP + Thioredoxin => dATP + thioredoxin disulfide + H2O  (cytoplasm)
   Genes: nrdD [MA0072]

11. mnxr146342c3, EC 1.17.4.2
   GTP + Thioredoxin => dGTP + thioredoxin disulfide + H2O  (cytoplasm)
   Genes: nrdD [MA0072]

12. mnxr102044c3, EC 3.6.1.15
   dGTP + H2O => H(+) + dGDP + phosphate  (cytoplasm)
   Genes: MA_RS19310 [MA3706]

13. mnxr146568c3, EC 2.4.2.2, 2.4.2.3, 2.4.2.4
   2-deoxy-alpha-D-ribose 1-phosphate + thymine <=> thymidine + phosphate  (cytoplasm)
   Genes: MA_RS16920 [MA3242]

14. mnxr104885c3, EC 2.7.1.145, 2.7.1.21, 2.7.1.76
   ATP + thymidine => H(+) + dTMP + ADP  (cytoplasm)
   Genes: tmk [MA4433]

15. mnxr97804c3, EC 2.7.4.12, 2.7.4.13, 2.7.4.9
   dTDP + ADP <=> dTMP + ATP  (cytoplasm)
   Genes: tmk [MA4433]

16. mnxr152012c3, EC 3.6.1.-, 3.6.1.13, 3.6.1.21, 3.6.1.53
   alpha-D-ribose 5-phosphate + 2 H(+) + AMP <=> ADP-ribose + H2O  (cytoplasm)
   Genes: MA_RS00590 [MA0113]

17. mnxr152871c3, EC 3.5.4.2
   adenine + H(+) + H2O => NH4(+) + hypoxanthine  (cytoplasm)
   Genes: ade [MA2310]

18. mnxr145269c3, EC 2.4.2.8
   5-phospho-alpha-D-ribose 1-diphosphate + hypoxanthine => IMP + diphosphate  (cytoplasm)
   Genes: MA1687 or MA_RS23895 [MA4581]

19. mnxr153408c3, EC 2.4.2.1, 2.4.2.2, 2.4.2.23, 2.4.2.3, 2.4.2.4
   2-deoxy-alpha-D-ribose 1-phosphate + uracil <=> 2'-deoxyuridine + phosphate  (cytoplasm)
   Genes: MA_RS16920 [MA3242]

20. mnxr188119c3, EC 2.7.4.8
   GMP + ATP <=> GDP + ADP  (cytoplasm)

21. mnxr188501c3, EC 2.7.4.6
   UTP + ADP <=> UDP + ATP  (cytoplasm)
   Genes: ndk [MA1524]

22. mnxr188537c3, EC 2.3.1.193, 2.7.7.4, 3.1.3.2, 3.6.1.15, 3.6.1.3, 3.6.1.5, 3.6.4.13, 3.6.5.1, 3.6.5.2, 3.6.5.3, 3.6.5.4, 3.6.5.5, 3.6.5.6, 3.6.5.n1
   GTP + H2O => GDP + H(+) + phosphate  (cytoplasm)
   Genes: MA_RS19310 [MA3706]

23. mnxr188916c3, EC 2.1.1.45
   (6R)-5,10-methylene-5,6,7,8-tetrahydrofolate + dUMP => dTMP + 7,8-dihydrofolate  (cytoplasm)
   Genes: MA_RS09490 [MA1824] or MA_RS23685 [MA4543]

24. mnxr188974c3, EC 2.7.4.14, 2.7.4.22, 2.7.4.25, 2.7.4.4, 2.7.4.8
   UDP + ADP <=> UMP + ATP  (cytoplasm)
   Genes: pyrH [MA0372] or cmk [MA1104]

25. mnxr190163c3
   ITP + AMP <=> IDP + ADP  (cytoplasm)
   Genes: MA_RS05715 [MA1096]

26. mnxr190581c3, EC 2.7.4.10, 2.7.4.4, 2.7.4.8
   GDP + ADP <=> GTP + AMP  (cytoplasm)
   Genes: MA_RS05715 [MA1096]

27. mnxr190585c3, EC 2.7.1.11, 2.7.1.20, 2.7.1.74
   adenosine + ATP => H(+) + ADP + AMP  (cytoplasm)
   Genes: MA_RS05715 [MA1096]

28. mnxr190607c3, EC 2.4.2.7, 2.4.2.8
   5-phospho-alpha-D-ribose 1-diphosphate + adenine => diphosphate + AMP  (cytoplasm)
   Genes: hpt [MA0717]

29. mnxr95450c3, EC 2.7.4.10, 2.7.4.3, 2.7.4.4, 2.7.4.8
   ATP + AMP <=> 2 ADP  (cytoplasm)
   Genes: MA_RS05715 [MA1096]

30. mnxr97053c3, EC 2.7.4.13, 2.7.4.14, 2.7.4.25
   dCMP + ATP <=> ADP + dCDP  (cytoplasm)
   Genes: cmk [MA1104]

31. mnxr101939c3, EC 2.7.4.6
   dCTP + ADP <=> ATP + dCDP  (cytoplasm)
   Genes: ndk [MA1524]

32. mnxr146326c3, EC 1.17.4.1
   CDP + Thioredoxin => dCDP + thioredoxin disulfide + H2O  (cytoplasm)
   Genes: MA_RS08635 [MA1665]

33. mnxr146346c3, EC 1.17.4.2
   CTP + Thioredoxin => dCTP + thioredoxin disulfide + H2O  (cytoplasm)
   Genes: nrdD [MA0072]

34. mnxr155694c3, EC 3.5.4.13
   H(+) + dCTP + H2O => dUTP + NH4(+)  (cytoplasm)
   Genes: MA_RS02305 [MA0440] and MA_RS21355 [MA4092]

35. mnxr188503c3, EC 2.7.4.6
   CDP + ATP <=> CTP + ADP  (cytoplasm)
   Genes: ndk [MA1524]

36. mnxr188539c3, EC 3.6.1.15, 3.6.1.5
   CTP + H2O => CDP + H(+) + phosphate  (cytoplasm)
   Genes: MA_RS19310 [MA3706]

37. mnxr190870c3, EC 2.7.4.14, 2.7.4.25
   CDP + ADP <=> CMP + ATP  (cytoplasm)
   Genes: cmk [MA1104]